SRR9274695.asm1 (Gibbons-Lab/2021_microbiome_course_data): Xylan Metabolism
Organism: an organism or community that the file does not name
5 reactions and 4 genes.
The model file names no subsystems; reactions are grouped by the subsystem or pathway that their identifiers have in BiGG, VMH, KEGG or MetaCyc, so a group may be only a fragment of its pathway.

reaction | equation | compartment | EC | gene rule | PMID
GLCURS1: Alpha-glucuronidase, de-branching xylan | H2O + Xylan (4 backbone units, 1 glcur side chain) <=> D-Glucuronate + Xylotetraose | cytosol | - | k141_282_3 | -
XYLOS1: Exo-xylosidase | 3 H2O + Xylotetraose <=> 4 D-Xylose | cytosol | - | k141_200_83 or k141_76_17 | -
XYLOS2: Exo-xylosidase | 2 H2O + Xylotriose <=> 3 D-Xylose | cytosol | - | k141_200_83 or k141_76_17 | -
XYLOS3: Exo-xylosidase | H2O + Xylobiose <=> 2 D-Xylose | cytosol | - | k141_200_83 or k141_76_17 | -
XYLe: Xylanase (endo-acting) (extracellular) | H2O + Xylan (8 backbone units, 2 glcur side chain) => 2 Xylan (4 backbone units, 1 glcur side chain) | extracellular space | - | k141_65_9 | -